Cardiolipin Biosynthesis CL(i-13:0/14:0/19:0/21:0) (SMP0677151)

Organism: Rattus norvegicus
Category: Metabolite Pathway / Metabolic
Propagated by homology from SMP0231392

Summary
Cardiolipin (CL) is an important component of the inner mitochondrial membrane where it constitutes about 20% of the total lipid composition. It is essential for the optimal function of numerous enzymes that are involved in mitochondrial energy metabolism (Wikipedia). Cardiolipin biosynthesis occurs mainly in the mitochondria, but there also exists an alternative synthesis route for CDP-diacylglycerol that takes place in the endoplasmic reticulum. This second route may supplement this pathway. All membrane-localized enzymes are coloured dark green in the image. First, dihydroxyacetone phosphate (or glycerone phosphate) from glycolysis is used by the cytosolic enzyme glycerol-3-phosphate dehydrogenase [NAD(+)] to synthesize sn-glycerol 3-phosphate. Second, the mitochondrial outer membrane enzyme glycerol-3-phosphate acyltransferase esterifies an acyl-group to the sn-1 position of sn-glycerol 3-phosphate to form 1-acyl-sn-glycerol 3-phosphate (lysophosphatidic acid or LPA). Third, the enzyme 1-acyl-sn-glycerol-3-phosphate acyltransferase converts LPA into phosphatidic acid (PA or 1,2-diacyl-sn-glycerol 3-phosphate) by esterifying an acyl-group to the sn-2 position of the glycerol backbone. PA is then transferred to the inner mitochondrial membrane to continue cardiolipin synthesis. Fourth, magnesium-dependent phosphatidate cytidylyltransferase catalyzes the conversion of PA into CDP-diacylglycerol. Fifth, CDP-diacylglycerol--glycerol-3-phosphate 3-phosphatidyltransferase synthesizes phosphatidylglycerophosphate (PGP). Sixth, phosphatidylglycerophosphatase and protein-tyrosine phosphatase dephosphorylates PGP to form phosphatidylglycerol (PG). Last, cardiolipin synthase catalyzes the synthesis of cardiolipin by transferring a phosphatidyl group from a second CDP-diacylglycerol to PG. It requires a divalent metal cation cofactor.

References
PMID 15057822, PMID 22673903, PMID 15489334, PMID 15632090